Path2Models BMID000000141334: Starch and sucrose metabolism
Organism: Fusobacterium nucleatum subsp. nucleatum (strain ATCC 25586 / CIP 101130 / JCM 8532 / LMG 13131)
14 reactions and 12 genes.
The model assigns no subsystems; reactions are grouped by the KEGG pathway of their KEGG reaction, so a group may be only a fragment of its pathway. Arrows are two-way because the pipeline did not curate directions.

- beta-D-fructofuranose 6-phosphate(2-) <-> alpha-D-glucose 6-phosphate(2-) in the intracellular. alpha-D-Glucose 6-phosphate ketol-isomerase (EC 5.3.1.9), encoded by FN2054.
- alpha-D-glucose 6-phosphate(2-) <-> alpha-D-glucose 1-phosphate(2-) in the intracellular. alpha-D-Glucose 1-phosphate 1,6-phosphomutase (EC 5.4.2.10, 5.4.2.2, 5.4.2.5, 5.4.2.6, 5.4.2.8), encoded by FN0559.
- H(+) + diphosphate(3-) + UDP-D-glucose(2-) <-> H(+) + UTP (3-) + alpha-D-glucose 1-phosphate(2-) in the intracellular. UTP:alpha-D-glucose-1-phosphate uridylyltransferase (EC 2.7.7.9), encoded by FN1266.
- H(+) + ATP + alpha-D-glucose 1-phosphate(2-) <-> diphosphate(3-) + ADP-D-glucose in the intracellular. ATP:alpha-D-glucose-1-phosphate adenylyltransferase (EC 2.7.7.27), encoded by FN0854 or FN0855.
- linear maltodextrin + ADP <-> ADP-D-glucose + linear maltodextrin in the intracellular. ADP-glucose:1,4-alpha-D-glucan 4-alpha-D-glucosyltransferase (EC 2.4.1.21), encoded by FN0853.
- linear maltodextrin <-> starch in the intracellular. 1,4-alpha-D-Glucan:1,4-alpha-D-glucan 6-alpha-D-(1,4-alpha-D-glucano)-transferase (EC 2.4.1.18), encoded by FN0856.
- linear maltodextrin + alpha-D-glucose 1-phosphate(2-) <-> starch + phosphate in the intracellular. 1,4-alpha-D-Glucan:orthophosphate alpha-D-glucosyltransferase (EC 2.4.1.1), encoded by FN0857.
- alpha,alpha-trehalose <-> starch in the intracellular. R09995, encoded by FN0799.
- maltose <-> D-glucopyranose + linear maltodextrin in the intracellular. 1,4-alpha-D-Glucan:1,4-alpha-D-glucan 4-alpha-D-glycosyltransferase (EC 2.4.1.25), encoded by FN0858.
- H(+) + alpha-D-glucose 6-phosphate(2-) + ADP <-> ATP + alpha-D-glucose in the intracellular. ATP:alpha-D-glucose 6-phosphotransferase (EC 2.7.1.1, 2.7.1.2), encoded by FN1164.
- maltose + H2O <-> 2 alpha-D-glucose in the intracellular. maltose glucohydrolase (EC 3.2.1.20), encoded by FN0858.
- H2O + alpha-D-glucose 6-phosphate(2-) <-> phosphate + alpha-D-glucose in the intracellular. alpha-D-Glucose 6-phosphate phosphohydrolase (EC 3.1.3.9), encoded by FN1164.
- 2 H(+) + alpha,alpha-trehalose 6-phosphate(2-) + Protein histidine <-> alpha,alpha-trehalose + Protein N(pi)-phospho-L-histidine in the intracellular. R02780 (EC 2.7.1.69), encoded by FN0915.
- 2 H(+) + maltose 6'-phosphate(2-) + Protein histidine <-> maltose + Protein N(pi)-phospho-L-histidine in the intracellular. Protein-N(pai)-phosphohistidine:sugar N(pai)-phosphotransferase (EC 2.7.1.69), encoded by FN0915.